A KEGG organism pathway
Organism: Aminirod propionatiphilus (Prokaryotes > Bacteria > Synergistota > Aminirod) (part 1 of 5)
Projected from a reference pathway through KEGG orthologs, so not all of it need apply to this organism.

Reaction sequence 1:
1) Acetyl-[acyl-carrier protein] + Malonyl-[acyl-carrier protein] <=> Acetoacetyl-[acp]. Acetyl-[acyl-carrier protein] + Malonyl-[acyl-carrier protein] <=> Acetoacetyl-[acp] + CO2 + Acyl-carrier protein (R04355, EC 2.3.1.179). Catalysed by 3-oxoacyl-[acyl-carrier-protein] synthase II: fabF (KIH16_06120).
2) Acetoacetyl-[acp] <=> (3R)-3-Hydroxybutanoyl-[acyl-carrier protein]. (3R)-3-Hydroxybutanoyl-[acyl-carrier protein] + NADP+ <=> Acetoacetyl-[acp] + NADPH + H+ (R04533, EC 1.1.1.100). Catalysed by 3-oxoacyl-[acyl-carrier protein] reductase: fabG (KIH16_06110).
3) (3R)-3-Hydroxybutanoyl-[acyl-carrier protein] <=> But-2-enoyl-[acyl-carrier protein]. (3R)-3-Hydroxybutanoyl-[acyl-carrier protein] <=> But-2-enoyl-[acyl-carrier protein] + H2O (R04428, EC 4.2.1.59). Catalysed by 3-hydroxyacyl-[acyl-carrier-protein] dehydratase: fabZ (KIH16_09520).
4) But-2-enoyl-[acyl-carrier protein] <=> Butyryl-[acp]. Butyryl-[acp] + NAD+ <=> But-2-enoyl-[acyl-carrier protein] + NADH + H+ (R04429, EC 1.3.1.9). Catalysed by enoyl-[acyl-carrier protein] reductase II: fabK (KIH16_06100).
5) Butyryl-[acp] + Malonyl-[acyl-carrier protein] <=> 3-Oxohexanoyl-[acp]. Butyryl-[acp] + Malonyl-[acyl-carrier protein] <=> 3-Oxohexanoyl-[acp] + CO2 + Acyl-carrier protein (R04952, EC 2.3.1.179). Catalysed by 3-oxoacyl-[acyl-carrier-protein] synthase II: fabF.
6) 3-Oxohexanoyl-[acp] <=> (3R)-3-Hydroxyhexanoyl-[acyl-carrier protein]. (3R)-3-Hydroxyhexanoyl-[acyl-carrier protein] + NADP+ <=> 3-Oxohexanoyl-[acp] + NADPH + H+ (R04953, EC 1.1.1.100). Catalysed by 3-oxoacyl-[acyl-carrier protein] reductase: fabG.
7) (3R)-3-Hydroxyhexanoyl-[acyl-carrier protein] <=> trans-Hex-2-enoyl-[acp]. (3R)-3-Hydroxyhexanoyl-[acyl-carrier protein] <=> trans-Hex-2-enoyl-[acp] + H2O (R04954, EC 4.2.1.59). Catalysed by 3-hydroxyacyl-[acyl-carrier-protein] dehydratase: fabZ.
8) trans-Hex-2-enoyl-[acp] <=> Hexanoyl-[acp]. Hexanoyl-[acp] + NAD+ <=> trans-Hex-2-enoyl-[acp] + NADH + H+ (R04955, EC 1.3.1.9). Catalysed by enoyl-[acyl-carrier protein] reductase II: fabK.
9) Hexanoyl-[acp] + Malonyl-[acyl-carrier protein] <=> 3-Oxooctanoyl-[acp]. Hexanoyl-[acp] + Malonyl-[acyl-carrier protein] <=> 3-Oxooctanoyl-[acp] + CO2 + Acyl-carrier protein (R04957, EC 2.3.1.179). Catalysed by 3-oxoacyl-[acyl-carrier-protein] synthase II: fabF.
10) 3-Oxooctanoyl-[acp] <=> (3R)-3-Hydroxyoctanoyl-[acyl-carrier protein]. (3R)-3-Hydroxyoctanoyl-[acyl-carrier protein] + NADP+ <=> 3-Oxooctanoyl-[acp] + NADPH + H+ (R04536, EC 1.1.1.100). Catalysed by 3-oxoacyl-[acyl-carrier protein] reductase: fabG.
11) (3R)-3-Hydroxyoctanoyl-[acyl-carrier protein] <=> trans-Oct-2-enoyl-[acp]. (3R)-3-Hydroxyoctanoyl-[acyl-carrier protein] <=> trans-Oct-2-enoyl-[acp] + H2O (R04537, EC 4.2.1.59). Catalysed by 3-hydroxyacyl-[acyl-carrier-protein] dehydratase: fabZ.
12) trans-Oct-2-enoyl-[acp] <=> Octanoyl-[acp]. Octanoyl-[acp] + NAD+ <=> trans-Oct-2-enoyl-[acp] + NADH + H+ (R04958, EC 1.3.1.9). Catalysed by enoyl-[acyl-carrier protein] reductase II: fabK.
13) Octanoyl-[acp] + Malonyl-[acyl-carrier protein] <=> 3-Oxodecanoyl-[acp]. Octanoyl-[acp] + Malonyl-[acyl-carrier protein] <=> 3-Oxodecanoyl-[acp] + CO2 + Acyl-carrier protein (R04960, EC 2.3.1.179). Catalysed by 3-oxoacyl-[acyl-carrier-protein] synthase II: fabF.
14) 3-Oxodecanoyl-[acp] <=> (3R)-3-Hydroxydecanoyl-[acyl-carrier protein]. (3R)-3-Hydroxydecanoyl-[acyl-carrier protein] + NADP+ <=> 3-Oxodecanoyl-[acp] + NADPH (R04534, EC 1.1.1.100). Catalysed by 3-oxoacyl-[acyl-carrier protein] reductase: fabG.
15) (3R)-3-Hydroxydecanoyl-[acyl-carrier protein] <=> trans-Dec-2-enoyl-[acp]. (3R)-3-Hydroxydecanoyl-[acyl-carrier protein] <=> trans-Dec-2-enoyl-[acp] + H2O (R04535, EC 4.2.1.59). Catalysed by 3-hydroxyacyl-[acyl-carrier-protein] dehydratase: fabZ.
16) trans-Dec-2-enoyl-[acp] <=> Decanoyl-[acp]. Decanoyl-[acp] + NAD+ <=> trans-Dec-2-enoyl-[acp] + NADH + H+ (R04961, EC 1.3.1.9). Catalysed by enoyl-[acyl-carrier protein] reductase II: fabK.
17) Decanoyl-[acp] + Malonyl-[acyl-carrier protein] <=> 3-Oxododecanoyl-[acp]. Decanoyl-[acp] + Malonyl-[acyl-carrier protein] <=> 3-Oxododecanoyl-[acp] + CO2 + Acyl-carrier protein (R04963, EC 2.3.1.179). Catalysed by 3-oxoacyl-[acyl-carrier-protein] synthase II: fabF.
18) 3-Oxododecanoyl-[acp] <=> (3R)-3-Hydroxydodecanoyl-[acyl-carrier protein]. (3R)-3-Hydroxydodecanoyl-[acyl-carrier protein] + NADP+ <=> 3-Oxododecanoyl-[acp] + NADPH + H+ (R04964, EC 1.1.1.100). Catalysed by 3-oxoacyl-[acyl-carrier protein] reductase: fabG.
19) (3R)-3-Hydroxydodecanoyl-[acyl-carrier protein] <=> trans-Dodec-2-enoyl-[acp]. (3R)-3-Hydroxydodecanoyl-[acyl-carrier protein] <=> trans-Dodec-2-enoyl-[acp] + H2O (R04965, EC 4.2.1.59). Catalysed by 3-hydroxyacyl-[acyl-carrier-protein] dehydratase: fabZ.
20) trans-Dodec-2-enoyl-[acp] <=> Dodecanoyl-[acyl-carrier protein]. Dodecanoyl-[acyl-carrier protein] + NAD+ <=> trans-Dodec-2-enoyl-[acp] + NADH + H+ (R04724, EC 1.3.1.9). Catalysed by enoyl-[acyl-carrier protein] reductase II: fabK.
21) Dodecanoyl-[acyl-carrier protein] + Malonyl-[acyl-carrier protein] <=> 3-Oxotetradecanoyl-[acp]. Dodecanoyl-[acyl-carrier protein] + Malonyl-[acyl-carrier protein] <=> 3-Oxotetradecanoyl-[acp] + CO2 + Acyl-carrier protein (R04726, EC 2.3.1.179). Catalysed by 3-oxoacyl-[acyl-carrier-protein] synthase II: fabF.
22) 3-Oxotetradecanoyl-[acp] <=> (3R)-3-Hydroxytetradecanoyl-[acyl-carrier protein]. (3R)-3-Hydroxytetradecanoyl-[acyl-carrier protein] + NADP+ <=> 3-Oxotetradecanoyl-[acp] + NADPH + H+ (R04566, EC 1.1.1.100). Catalysed by 3-oxoacyl-[acyl-carrier protein] reductase: fabG.
23) (3R)-3-Hydroxytetradecanoyl-[acyl-carrier protein] <=> trans-Tetradec-2-enoyl-[acp]. (3R)-3-Hydroxytetradecanoyl-[acyl-carrier protein] <=> trans-Tetradec-2-enoyl-[acp] + H2O (R04568, EC 4.2.1.59). Catalysed by 3-hydroxyacyl-[acyl-carrier-protein] dehydratase: fabZ.
24) trans-Tetradec-2-enoyl-[acp] <=> Tetradecanoyl-[acp]. Tetradecanoyl-[acp] + NAD+ <=> trans-Tetradec-2-enoyl-[acp] + NADH + H+ (R04966, EC 1.3.1.9). Catalysed by enoyl-[acyl-carrier protein] reductase II: fabK.
25) Tetradecanoyl-[acp] + Malonyl-[acyl-carrier protein] <=> 3-Oxohexadecanoyl-[acp]. Tetradecanoyl-[acp] + Malonyl-[acyl-carrier protein] <=> 3-Oxohexadecanoyl-[acp] + CO2 + Acyl-carrier protein (R04968, EC 2.3.1.179). Catalysed by 3-oxoacyl-[acyl-carrier-protein] synthase II: fabF.
26) 3-Oxohexadecanoyl-[acp] <=> (3R)-3-Hydroxypalmitoyl-[acyl-carrier protein]. (3R)-3-Hydroxypalmitoyl-[acyl-carrier protein] + NADP+ <=> 3-Oxohexadecanoyl-[acp] + NADPH + H+ (R04543, EC 1.1.1.100). Catalysed by 3-oxoacyl-[acyl-carrier protein] reductase: fabG.
27) (3R)-3-Hydroxypalmitoyl-[acyl-carrier protein] <=> trans-Hexadec-2-enoyl-[acp]. (3R)-3-Hydroxypalmitoyl-[acyl-carrier protein] <=> trans-Hexadec-2-enoyl-[acp] + H2O (R04544, EC 4.2.1.59). Catalysed by 3-hydroxyacyl-[acyl-carrier-protein] dehydratase: fabZ.
28) trans-Hexadec-2-enoyl-[acp] <=> Hexadecanoyl-[acp]. Hexadecanoyl-[acp] + NAD+ <=> trans-Hexadec-2-enoyl-[acp] + NADH + H+ (R04969, EC 1.3.1.9). Catalysed by enoyl-[acyl-carrier protein] reductase II: fabK.

Reaction sequence 2:
1) Uroporphyrinogen III <=> Precorrin 2. 2 S-Adenosyl-L-methionine + Uroporphyrinogen III <=> 2 S-Adenosyl-L-homocysteine + Precorrin 2 (R03194, EC 2.1.1.107). Catalysed by uroporphyrinogen III methyltransferase / synthase: cobA (KIH16_05710).
2) Precorrin 2 <=> Sirohydrochlorin. Precorrin 2 + NAD+ <=> Sirohydrochlorin + NADH + H+ (R03947, EC 1.3.1.76). Catalysed by precorrin-2 dehydrogenase: KIH16_05720.
3) Sirohydrochlorin <=> Cobalt-sirohydrochlorin. Sirohydrochlorin + Cobalt ion <=> Cobalt-sirohydrochlorin + 2 H+ (R05807, EC 4.99.1.3). Catalysed by sirohydrochlorin cobaltochelatase: KIH16_05790.
4) Cobalt-sirohydrochlorin <=> Cobalt-factor III. Cobalt-sirohydrochlorin + S-Adenosyl-L-methionine <=> Cobalt-factor III + S-Adenosyl-L-homocysteine (R05808, EC 2.1.1.151). Catalysed by precorrin-2/cobalt-factor-2 C20-methyltransferase: cobI (KIH16_05735).
5) Cobalt-factor III <=> Cobalt-precorrin 4. S-Adenosyl-L-methionine + Cobalt-factor III + Reduced acceptor <=> S-Adenosyl-L-homocysteine + Cobalt-precorrin 4 + Acceptor (R11580, EC 2.1.1.272). Catalysed by cobalt-precorrin 5A hydrolase / cobalt-factor III methyltransferase / precorrin-3B C17-methyltransferase: KIH16_05745.
6) Cobalt-precorrin 4 <=> Cobalt-precorrin 5A. Cobalt-precorrin 4 + S-Adenosyl-L-methionine <=> Cobalt-precorrin 5A + S-Adenosyl-L-homocysteine (R05810, EC 2.1.1.271). Catalysed by precorrin-4/cobalt-precorrin-4 C11-methyltransferase: cobM (KIH16_05750).
7) Cobalt-precorrin 5A <=> Cobalt-precorrin 5B. Cobalt-precorrin 5A + H2O <=> Cobalt-precorrin 5B + Acetaldehyde (R07772, EC 3.7.1.12). Catalysed by cobalt-precorrin 5A hydrolase / cobalt-factor III methyltransferase / precorrin-3B C17-methyltransferase: KIH16_05745.
8) Cobalt-precorrin 5B <=> Cobalt-precorrin 6. Cobalt-precorrin 5B + S-Adenosyl-L-methionine <=> Cobalt-precorrin 6 + S-Adenosyl-L-homocysteine (R07773, EC 2.1.1.195). Catalysed by cobalt-precorrin-5B (C1)-methyltransferase: cbiD (KIH16_05765).
9) Cobalt-precorrin 6 <=> Cobalt-dihydro-precorrin 6. Cobalt-precorrin 6 + NADH + H+ <=> Cobalt-dihydro-precorrin 6 + NAD+ (R05812, EC 1.3.1.106). Catalysed by precorrin-6A/cobalt-precorrin-6A reductase: cobK (KIH16_05740).
10) Cobalt-dihydro-precorrin 6 <=> Cobalt-precorrin 7. Cobalt-dihydro-precorrin 6 + S-Adenosyl-L-methionine <=> Cobalt-precorrin 7 + S-Adenosyl-L-homocysteine + CO2 (R07774, EC 2.1.1.196). Catalysed by cobalt-precorrin-6B (C15)-methyltransferase: cbiT (KIH16_05755).
11) Cobalt-precorrin 7 <=> Cobalt-precorrin 8. Cobalt-precorrin 7 + S-Adenosyl-L-methionine <=> Cobalt-precorrin 8 + S-Adenosyl-L-homocysteine (R07775, EC 2.1.1.289). Catalysed by cobalt-precorrin-7 (C5)-methyltransferase: cbiE (KIH16_05760).
12) Cobalt-precorrin 8 <=> Cobyrinate (R05814, EC 5.4.99.60). Catalysed by precorrin-8X/cobalt-precorrin-8 methylmutase: KIH16_05770.
13) Cobyrinate <=> Cob(II)yrinate a,c diamide. Cobyrinate + 2 L-Glutamine + 2 ATP + 2 H2O <=> Cob(II)yrinate a,c diamide + 2 L-Glutamate + 2 ADP + 2 Orthophosphate (R05815, EC 6.3.5.11). Catalysed by cobyrinic acid a,c-diamide synthase: KIH16_03095, KIH16_05655.

Reaction sequence 3:
1) Pyruvate <=> (S)-2-Acetolactate. (S)-2-Acetolactate + CO2 <=> 2 Pyruvate (R00226, EC 2.2.1.6). Catalysed by acetolactate synthase I/II/III large subunit: ilvB (KIH16_00110), KIH16_03285, KIH16_12635, KIH16_14010; acetolactate synthase I/III small subunit: ilvN (KIH16_00095).
2) (S)-2-Acetolactate <=> 3-Hydroxy-3-methyl-2-oxobutanoic acid (R05071, EC 1.1.1.86). Catalysed by ketol-acid reductoisomerase: ilvC (KIH16_00100).
3) 3-Hydroxy-3-methyl-2-oxobutanoic acid => (R)-2,3-Dihydroxy-3-methylbutanoate. (R)-2,3-Dihydroxy-3-methylbutanoate + NADP+ <=> 3-Hydroxy-3-methyl-2-oxobutanoic acid + NADPH + H+ (R04440, EC 1.1.1.86). Catalysed by ketol-acid reductoisomerase: ilvC.
  Alternative to steps 2-3: (S)-2-Acetolactate => (R)-2,3-Dihydroxy-3-methylbutanoate. (R)-2,3-Dihydroxy-3-methylbutanoate + NADP+ <=> (S)-2-Acetolactate + NADPH + H+ (R04439, EC 1.1.1.86). Catalysed by ketol-acid reductoisomerase: ilvC.
4) (R)-2,3-Dihydroxy-3-methylbutanoate <=> 3-Methyl-2-oxobutanoic acid. (R)-2,3-Dihydroxy-3-methylbutanoate <=> 3-Methyl-2-oxobutanoic acid + H2O (R04441, EC 4.2.1.9). Catalysed by dihydroxy-acid dehydratase: ilvD (KIH16_13030).
5) 3-Methyl-2-oxobutanoic acid <=> L-Valine. L-Valine + 2-Oxoglutarate <=> 3-Methyl-2-oxobutanoic acid + L-Glutamate (R01214, EC 2.6.1.42). Catalysed by branched-chain amino acid aminotransferase: KIH16_01835, KIH16_05390.
6) New starting compound: 2-Oxobutanoate <=> (S)-2-Aceto-2-hydroxybutanoate. Pyruvate + 2-Oxobutanoate <=> (S)-2-Aceto-2-hydroxybutanoate + CO2 (R08648, EC 2.2.1.6). Catalysed by acetolactate synthase I/II/III large subunit: ilvB, KIH16_03285, KIH16_12635, KIH16_14010; acetolactate synthase I/III small subunit: ilvN.
7) (S)-2-Aceto-2-hydroxybutanoate <=> (R)-3-Hydroxy-3-methyl-2-oxopentanoate (R05069, EC 1.1.1.86). Catalysed by ketol-acid reductoisomerase: ilvC.
8) (R)-3-Hydroxy-3-methyl-2-oxopentanoate => (R)-2,3-Dihydroxy-3-methylpentanoate. (R)-2,3-Dihydroxy-3-methylpentanoate + NADP+ <=> (R)-3-Hydroxy-3-methyl-2-oxopentanoate + NADPH + H+ (R05068, EC 1.1.1.86). Catalysed by ketol-acid reductoisomerase: ilvC.
9) (R)-2,3-Dihydroxy-3-methylpentanoate <=> (S)-3-Methyl-2-oxopentanoic acid. (R)-2,3-Dihydroxy-3-methylpentanoate <=> (S)-3-Methyl-2-oxopentanoic acid + H2O (R05070, EC 4.2.1.9). Catalysed by dihydroxy-acid dehydratase: ilvD.
10) (S)-3-Methyl-2-oxopentanoic acid <=> L-Isoleucine. L-Isoleucine + 2-Oxoglutarate <=> (S)-3-Methyl-2-oxopentanoic acid + L-Glutamate (R02199, EC 2.6.1.42). Catalysed by branched-chain amino acid aminotransferase: KIH16_01835, KIH16_05390.

Reaction sequence 4:
1) alpha-D-Glucose <=> alpha-D-Glucose 6-phosphate. ATP + alpha-D-Glucose <=> ADP + alpha-D-Glucose 6-phosphate (R01786, EC 2.7.1.2). Catalysed by glucokinase: KIH16_00075.
2) alpha-D-Glucose 6-phosphate <=> D-Fructose 6-phosphate (R13199, EC 5.3.1.9). Catalysed by glucose-6-phosphate isomerase: KIH16_08170.
3) D-Fructose 6-phosphate <=> D-Fructose 1,6-bisphosphate. ATP + D-Fructose 6-phosphate <=> ADP + D-Fructose 1,6-bisphosphate (R00756, EC 2.7.1.11). Catalysed by 6-phosphofructokinase 1: pfkA (KIH16_09380).
4) D-Fructose 1,6-bisphosphate <=> Glycerone phosphate + D-Glyceraldehyde 3-phosphate (R01068, EC 4.1.2.13). Catalysed by fructose-bisphosphate aldolase, class II: KIH16_04185; fructose-bisphosphate aldolase, class I: KIH16_08245.
5) Glycerone phosphate <=> D-Glyceraldehyde 3-phosphate. D-Glyceraldehyde 3-phosphate <=> Glycerone phosphate (R01015, EC 5.3.1.1). Catalysed by triosephosphate isomerase (TIM): tpiA (KIH16_06650).
6) D-Glyceraldehyde 3-phosphate <=> 3-Phospho-D-glyceroyl phosphate. D-Glyceraldehyde 3-phosphate + Orthophosphate + NAD+ <=> 3-Phospho-D-glyceroyl phosphate + NADH + H+ (R01061, EC 1.2.1.12). Catalysed by glyceraldehyde 3-phosphate dehydrogenase (phosphorylating): gap (KIH16_06640).
7) 3-Phospho-D-glyceroyl phosphate <=> 3-Phospho-D-glycerate. ATP + 3-Phospho-D-glycerate <=> ADP + 3-Phospho-D-glyceroyl phosphate (R01512, EC 2.7.2.3). Catalysed by phosphoglycerate kinase: KIH16_06645.
8) 3-Phospho-D-glycerate <=> 2-Phospho-D-glycerate. 2-Phospho-D-glycerate <=> 3-Phospho-D-glycerate (R01518, EC 5.4.2.11, 5.4.2.12). Catalysed by 2,3-bisphosphoglycerate-dependent phosphoglycerate mutase: gpmA (KIH16_13715); 2,3-bisphosphoglycerate-independent phosphoglycerate mutase: KIH16_03080.
9) 2-Phospho-D-glycerate <=> Phosphoenolpyruvate. 2-Phospho-D-glycerate <=> Phosphoenolpyruvate + H2O (R00658, EC 4.2.1.11). Catalysed by enolase 1/2/3: eno (KIH16_09185), eno (KIH16_13890).
10) Phosphoenolpyruvate <=> Pyruvate. ATP + Pyruvate <=> ADP + Phosphoenolpyruvate (R00200, EC 2.7.1.40). Catalysed by pyruvate kinase: pyk (KIH16_07640).

Reaction sequence 5:
1) Oxaloacetate <=> Phosphoenolpyruvate. ATP + Oxaloacetate <=> ADP + Phosphoenolpyruvate + CO2 (R00341, EC 4.1.1.49). Catalysed by phosphoenolpyruvate carboxykinase (ATP): KIH16_00400.
2) Phosphoenolpyruvate <=> 2-Phospho-D-glycerate. Reaction R00658 (eno), as in step 9 of reaction sequence 4.
3) 2-Phospho-D-glycerate <=> 3-Phospho-D-glycerate. Reaction R01518 (gpmA, KIH16_03080), as in step 8 of reaction sequence 4.
4) 3-Phospho-D-glycerate <=> 3-Phospho-D-glyceroyl phosphate. Reaction R01512 (KIH16_06645), as in step 7 of reaction sequence 4.
5) 3-Phospho-D-glyceroyl phosphate <=> D-Glyceraldehyde 3-phosphate. Reaction R01061 (gap), as in step 6 of reaction sequence 4.
6) D-Glyceraldehyde 3-phosphate <=> Glycerone phosphate. Reaction R01015 (tpiA), as in step 5 of reaction sequence 4.
7) Glycerone phosphate + D-Glyceraldehyde 3-phosphate <=> D-Fructose 1,6-bisphosphate. Reaction R01068 (KIH16_04185, KIH16_08245), as in step 4 of reaction sequence 4.
8) D-Fructose 1,6-bisphosphate <=> D-Fructose 6-phosphate. D-Fructose 1,6-bisphosphate + H2O <=> D-Fructose 6-phosphate + Orthophosphate (R00762, EC 3.1.3.11). Catalysed by fructose-1,6-bisphosphatase II: glpX (KIH16_06250).

Reaction sequence 6:
1) Phosphoenolpyruvate + D-Erythrose 4-phosphate <=> 2-Dehydro-3-deoxy-D-arabino-heptonate 7-phosphate. Phosphoenolpyruvate + D-Erythrose 4-phosphate + H2O <=> 2-Dehydro-3-deoxy-D-arabino-heptonate 7-phosphate + Orthophosphate (R01826, EC 2.5.1.54). Catalysed by 3-deoxy-7-phosphoheptulonate synthase: aroF (KIH16_10615).
2) 2-Dehydro-3-deoxy-D-arabino-heptonate 7-phosphate <=> 3-Dehydroquinate. 2-Dehydro-3-deoxy-D-arabino-heptonate 7-phosphate <=> 3-Dehydroquinate + Orthophosphate (R03083, EC 4.2.3.4). Catalysed by shikimate kinase / 3-dehydroquinate synthase: KIH16_10590.
3) 3-Dehydroquinate <=> 3-Dehydroshikimate. 3-Dehydroquinate <=> 3-Dehydroshikimate + H2O (R03084, EC 4.2.1.10). Catalysed by 3-dehydroquinate dehydratase II: aroQ (KIH16_10585).
4) 3-Dehydroshikimate <=> Shikimate. Shikimate + NADP+ <=> 3-Dehydroshikimate + NADPH + H+ (R02413, EC 1.1.1.25). Catalysed by shikimate dehydrogenase: aroE (KIH16_10600).
5) Shikimate <=> Shikimate 3-phosphate. ATP + Shikimate <=> ADP + Shikimate 3-phosphate (R02412, EC 2.7.1.71). Catalysed by shikimate kinase / 3-dehydroquinate synthase: KIH16_10590.
6) Shikimate 3-phosphate <=> 5-O-(1-Carboxyvinyl)-3-phosphoshikimate. Phosphoenolpyruvate + Shikimate 3-phosphate <=> Orthophosphate + 5-O-(1-Carboxyvinyl)-3-phosphoshikimate (R03460, EC 2.5.1.19). Catalysed by 3-phosphoshikimate 1-carboxyvinyltransferase: aroA (KIH16_10605).
7) 5-O-(1-Carboxyvinyl)-3-phosphoshikimate <=> Chorismate. 5-O-(1-Carboxyvinyl)-3-phosphoshikimate <=> Chorismate + Orthophosphate (R01714, EC 4.2.3.5). Catalysed by chorismate synthase: aroC (KIH16_10595).

Reaction sequence 7:
1) D-Fructose 6-phosphate <=> D-Glucosamine 6-phosphate. L-Glutamine + D-Fructose 6-phosphate <=> L-Glutamate + D-Glucosamine 6-phosphate (R00768, EC 2.6.1.16). Catalysed by glutamine---fructose-6-phosphate transaminase (isomerizing): glmS (KIH16_07600).
2) D-Glucosamine 6-phosphate <=> alpha-D-Glucosamine 1-phosphate. alpha-D-Glucosamine 1-phosphate <=> D-Glucosamine 6-phosphate (R02060, EC 5.4.2.10). Catalysed by phosphoglucosamine mutase: glmM (KIH16_07610).
3) alpha-D-Glucosamine 1-phosphate <=> N-Acetyl-alpha-D-glucosamine 1-phosphate. Acetyl-CoA + alpha-D-Glucosamine 1-phosphate <=> CoA + N-Acetyl-alpha-D-glucosamine 1-phosphate (R05332, EC 2.3.1.157). Catalysed by bifunctional UDP-N-acetylglucosamine pyrophosphorylase / glucosamine-1-phosphate N-acetyltransferase: glmU (KIH16_07575).
4) N-Acetyl-alpha-D-glucosamine 1-phosphate <=> UDP-N-acetyl-alpha-D-glucosamine. UTP + N-Acetyl-alpha-D-glucosamine 1-phosphate <=> Diphosphate + UDP-N-acetyl-alpha-D-glucosamine (R00416, EC 2.7.7.23). Catalysed by bifunctional UDP-N-acetylglucosamine pyrophosphorylase / glucosamine-1-phosphate N-acetyltransferase: glmU.
5) UDP-N-acetyl-alpha-D-glucosamine <=> UDP-N-acetyl-3-(1-carboxyvinyl)-D-glucosamine. Phosphoenolpyruvate + UDP-N-acetyl-alpha-D-glucosamine <=> UDP-N-acetyl-3-(1-carboxyvinyl)-D-glucosamine + Orthophosphate (R00660, EC 2.5.1.7). Catalysed by UDP-N-acetylglucosamine 1-carboxyvinyltransferase: murA (KIH16_06865).
6) UDP-N-acetyl-3-(1-carboxyvinyl)-D-glucosamine <=> UDP-N-acetylmuramate. UDP-N-acetylmuramate + NAD+ <=> UDP-N-acetyl-3-(1-carboxyvinyl)-D-glucosamine + NADH + H+ (R03191, EC 1.3.1.98). Catalysed by UDP-N-acetylmuramate dehydrogenase: murB (KIH16_06570). Alternatively: UDP-N-acetylmuramate + NADP+ <=> UDP-N-acetyl-3-(1-carboxyvinyl)-D-glucosamine + NADPH + H+ (R03192, EC 1.3.1.98). Catalysed by UDP-N-acetylmuramate dehydrogenase: murB.

Reaction sequence 8:
1) Chorismate <=> Anthranilate. Chorismate + Ammonia <=> Anthranilate + Pyruvate + H2O (R00985, EC 4.1.3.27). Catalysed by anthranilate synthase component I: KIH16_10695; anthranilate synthase component II: KIH16_10690. Alternatively: Chorismate + L-Glutamine <=> Anthranilate + Pyruvate + L-Glutamate (R00986, EC 4.1.3.27). Catalysed by anthranilate synthase component I: KIH16_10695; anthranilate synthase component II: KIH16_10690.
2) Anthranilate <=> N-(5-Phospho-D-ribosyl)anthranilate. N-(5-Phospho-D-ribosyl)anthranilate + Diphosphate <=> Anthranilate + 5-Phospho-alpha-D-ribose 1-diphosphate (R01073, EC 2.4.2.18). Catalysed by anthranilate phosphoribosyltransferase: trpD (KIH16_10685).
3) N-(5-Phospho-D-ribosyl)anthranilate <=> 1-(2-Carboxyphenylamino)-1-deoxy-D-ribulose 5-phosphate (R03509, EC 5.3.1.24). Catalysed by phosphoribosylanthranilate isomerase: KIH16_10675.
4) 1-(2-Carboxyphenylamino)-1-deoxy-D-ribulose 5-phosphate <=> Indoleglycerol phosphate. 1-(2-Carboxyphenylamino)-1-deoxy-D-ribulose 5-phosphate <=> Indoleglycerol phosphate + CO2 + H2O (R03508, EC 4.1.1.48). Catalysed by indole-3-glycerol phosphate synthase: trpC (KIH16_10680).
5) Indoleglycerol phosphate <=> L-Tryptophan. L-Serine + Indoleglycerol phosphate <=> L-Tryptophan + D-Glyceraldehyde 3-phosphate + H2O (R02722, EC 4.2.1.20). Catalysed by tryptophan synthase alpha chain: trpA (KIH16_10665); tryptophan synthase beta chain: trpB (KIH16_10670), trpB (KIH16_13960).

Reaction sequence 9:
1) L-Aspartate <=> 4-Phospho-L-aspartate. ATP + L-Aspartate <=> ADP + 4-Phospho-L-aspartate (R00480, EC 2.7.2.4). Catalysed by aspartate kinase: KIH16_09295.
2) 4-Phospho-L-aspartate <=> L-Aspartate 4-semialdehyde. L-Aspartate 4-semialdehyde + Orthophosphate + NADP+ <=> 4-Phospho-L-aspartate + NADPH + H+ (R02291, EC 1.2.1.11). Catalysed by aspartate-semialdehyde dehydrogenase: KIH16_09290.
3) L-Aspartate 4-semialdehyde <=> L-Homoserine. L-Homoserine + NAD+ <=> L-Aspartate 4-semialdehyde + NADH + H+ (R01773, EC 1.1.1.3). Catalysed by homoserine dehydrogenase: KIH16_01800, KIH16_13265. Alternatively: L-Homoserine + NADP+ <=> L-Aspartate 4-semialdehyde + NADPH + H+ (R01775, EC 1.1.1.3). Catalysed by homoserine dehydrogenase: KIH16_01800, KIH16_13265.
4) L-Homoserine <=> O-Phospho-L-homoserine. ATP + L-Homoserine <=> ADP + O-Phospho-L-homoserine (R01771, EC 2.7.1.39). Catalysed by homoserine kinase: KIH16_09300.
5) O-Phospho-L-homoserine <=> L-Threonine. O-Phospho-L-homoserine + H2O <=> L-Threonine + Orthophosphate (R01466, EC 4.2.3.1). Catalysed by threonine synthase: KIH16_09305.

Reaction sequence 10:
1) L-2-Aminoadipate <=> LysW-gamma-L-alpha-aminoadipate. L-2-Aminoadipate + alpha-Aminoadipate carrier protein LysW + ATP <=> LysW-gamma-L-alpha-aminoadipate + ADP + Orthophosphate (R09775, EC 6.3.2.43). Catalysed by [lysine-biosynthesis-protein LysW]---L-2-aminoadipate ligase: lysX (KIH16_00415).
2) LysW-gamma-L-alpha-aminoadipate <=> LysW-gamma-L-alpha-aminoadipyl 6-phosphate. LysW-gamma-L-alpha-aminoadipate + ATP <=> LysW-gamma-L-alpha-aminoadipyl 6-phosphate + ADP (R09776, EC 2.7.2.17). Catalysed by [amino group carrier protein]-L-2-aminoadipate/L-glutamate 6-kinase: KIH16_00425.
3) LysW-gamma-L-alpha-aminoadipyl 6-phosphate <=> LysW-gamma-L-alpha-aminoadipate 6-semialdehyde. LysW-gamma-L-alpha-aminoadipyl 6-phosphate + NADPH + H+ <=> LysW-gamma-L-alpha-aminoadipate 6-semialdehyde + NADP+ + Orthophosphate (R09777, EC 1.2.1.103). Catalysed by [amino group carrier protein]-6-phospho-L-2-aminoadipate/5-phospho-L-glutamate reductase: argC (KIH16_00420).
4) LysW-gamma-L-alpha-aminoadipate 6-semialdehyde <=> LysW-gamma-L-lysine. LysW-gamma-L-alpha-aminoadipate 6-semialdehyde + L-Glutamate <=> LysW-gamma-L-lysine + 2-Oxoglutarate (R09778, EC 2.6.1.118). Catalysed by [amino-group carrier protein]-gamma-(L-lysyl/L-ornithyl)-L-glutamate aminotransferase: KIH16_00430.
5) LysW-gamma-L-lysine <=> L-Lysine. LysW-gamma-L-lysine + H2O <=> L-Lysine + alpha-Aminoadipate carrier protein LysW (R09779, EC 3.5.1.130). Catalysed by [amino group carrier protein]-lysine/ornithine hydrolase: KIH16_00435.

Reaction sequence 11 (genes listed for only part of it):
1) L-Histidine <=> Urocanate. L-Histidine <=> Urocanate + Ammonia (R01168, EC 4.3.1.3). Catalysed by histidine ammonia-lyase: KIH16_04020, hutH (KIH16_06750), KIH16_12170.
2) Urocanate <=> 4-Imidazolone-5-propanoate. 4-Imidazolone-5-propanoate <=> Urocanate + H2O (R02914, EC 4.2.1.49). Catalysed by urocanate hydratase: KIH16_03975.
3) 4-Imidazolone-5-propanoate <=> N-Formimino-L-glutamate. 4-Imidazolone-5-propanoate + H2O <=> N-Formimino-L-glutamate (R02288, EC 3.5.2.7). Catalysed by imidazolonepropionase: hutI (KIH16_01650).
4) N-Formimino-L-glutamate <=> N-Formyl-L-glutamate. Reaction R02286. No gene is listed for this step.
5) N-Formyl-L-glutamate <=> L-Glutamate. Reaction R00525. No gene is listed for this step.
  Alternative to steps 4-5: N-Formimino-L-glutamate <=> L-Glutamate. N-Formimino-L-glutamate + H2O <=> L-Glutamate + Formamide (R02285, EC 3.5.3.8). Catalysed by formiminoglutamase: KIH16_04945. Alternatively: 5-Formiminotetrahydrofolate + L-Glutamate <=> Tetrahydrofolate + N-Formimino-L-glutamate (R02287, EC 2.1.2.5). Catalysed by glutamate formiminotransferase / 5-formyltetrahydrofolate cyclo-ligase: ftcD (KIH16_01655).

Reaction sequence 12:
1) L-Valine <=> 3-Methyl-2-oxobutanoic acid. Reaction R01214 (KIH16_01835, KIH16_05390), as in step 5 of reaction sequence 3.
2) 3-Methyl-2-oxobutanoic acid <=> 2-Dehydropantoate. 5,10-Methylenetetrahydrofolate + 3-Methyl-2-oxobutanoic acid + H2O <=> Tetrahydrofolate + 2-Dehydropantoate (R01226, EC 2.1.2.11). Catalysed by 3-methyl-2-oxobutanoate hydroxymethyltransferase: panB (KIH16_01135).
3) 2-Dehydropantoate <=> (R)-Pantoate. (R)-Pantoate + NADP+ <=> 2-Dehydropantoate + NADPH + H+ (R02472, EC 1.1.1.169). Catalysed by 2-dehydropantoate 2-reductase: KIH16_01130, KIH16_05335.
4) New starting compound: L-Aspartate <=> beta-Alanine. L-Aspartate <=> beta-Alanine + CO2 (R00489, EC 4.1.1.11). Catalysed by aspartate 1-decarboxylase: KIH16_01140.
5) (R)-Pantoate + beta-Alanine <=> Pantothenate. ATP + (R)-Pantoate + beta-Alanine <=> AMP + Diphosphate + Pantothenate (R02473, EC 6.3.2.1). Catalysed by pantoate--beta-alanine ligase: panC (KIH16_01145).

Reaction sequence 13:
1) Pantothenate <=> D-4'-Phosphopantothenate. ATP + Pantothenate <=> ADP + D-4'-Phosphopantothenate (R03018, EC 2.7.1.33). Catalysed by type III pantothenate kinase: KIH16_05210.
2) D-4'-Phosphopantothenate <=> (R)-4'-Phosphopantothenoyl-L-cysteine. CTP + D-4'-Phosphopantothenate + L-Cysteine <=> CMP + Diphosphate + (R)-4'-Phosphopantothenoyl-L-cysteine (R04231, EC 6.3.2.5). Catalysed by phosphopantothenoylcysteine decarboxylase / phosphopantothenate---cysteine ligase: coaBC (KIH16_06010).
3) (R)-4'-Phosphopantothenoyl-L-cysteine <=> Pantetheine 4'-phosphate. (R)-4'-Phosphopantothenoyl-L-cysteine <=> Pantetheine 4'-phosphate + CO2 (R03269, EC 4.1.1.36). Catalysed by phosphopantothenoylcysteine decarboxylase / phosphopantothenate---cysteine ligase: coaBC.
4) Pantetheine 4'-phosphate <=> Dephospho-CoA. ATP + Pantetheine 4'-phosphate <=> Diphosphate + Dephospho-CoA (R03035, EC 2.7.7.3). Catalysed by pantetheine-phosphate adenylyltransferase: coaD (KIH16_06060).
5) Dephospho-CoA <=> CoA. ATP + Dephospho-CoA <=> ADP + CoA (R00130, EC 2.7.1.24). Catalysed by dephospho-CoA kinase: coaE (KIH16_05595).

Reaction sequence 14:
1) D-Ribulose 5-phosphate <=> D-Arabinose 5-phosphate. D-Arabinose 5-phosphate <=> D-Ribulose 5-phosphate (R01530, EC 5.3.1.13). Catalysed by arabinose-5-phosphate isomerase: KIH16_09465.
2) D-Arabinose 5-phosphate <=> 3-Deoxy-D-manno-octulosonate 8-phosphate. 3-Deoxy-D-manno-octulosonate 8-phosphate + Orthophosphate <=> Phosphoenolpyruvate + D-Arabinose 5-phosphate + H2O (R03254, EC 2.5.1.55). Catalysed by 2-dehydro-3-deoxyphosphooctonate aldolase (KDO 8-P synthase): kdsA (KIH16_09470).
3) 3-Deoxy-D-manno-octulosonate 8-phosphate <=> 3-Deoxy-D-manno-octulosonate. 3-Deoxy-D-manno-octulosonate 8-phosphate + H2O <=> 3-Deoxy-D-manno-octulosonate + Orthophosphate (R03350, EC 3.1.3.45). Catalysed by 3-deoxy-D-manno-octulosonate 8-phosphate phosphatase (KDO 8-P phosphatase): KIH16_09510.
4) 3-Deoxy-D-manno-octulosonate <=> CMP-3-deoxy-D-manno-octulosonate. CTP + 3-Deoxy-D-manno-octulosonate <=> Diphosphate + CMP-3-deoxy-D-manno-octulosonate (R03351, EC 2.7.7.38). Catalysed by 3-deoxy-manno-octulosonate cytidylyltransferase (CMP-KDO synthetase): kdsB (KIH16_09475).

Reaction sequence 15:
1) 3-Methyl-2-oxobutanoic acid + Acetyl-CoA <=> alpha-Isopropylmalate. alpha-Isopropylmalate + CoA <=> Acetyl-CoA + 3-Methyl-2-oxobutanoic acid + H2O (R01213, EC 2.3.3.13). Catalysed by 2-isopropylmalate synthase: KIH16_00105.
2) alpha-Isopropylmalate => (2R,3S)-3-Isopropylmalate. alpha-Isopropylmalate <=> 2-Isopropylmaleate + H2O (R03968, EC 4.2.1.33). Catalysed by 3-isopropylmalate/(R)-2-methylmalate dehydratase large subunit: KIH16_04610; 3-isopropylmalate/(R)-2-methylmalate dehydratase small subunit: KIH16_03360, leuD (KIH16_03370), KIH16_04615. Then: (2R,3S)-3-Isopropylmalate <=> 2-Isopropylmaleate + H2O (R04001, EC 4.2.1.33). Catalysed by 3-isopropylmalate/(R)-2-methylmalate dehydratase large subunit: KIH16_04610; 3-isopropylmalate/(R)-2-methylmalate dehydratase small subunit: KIH16_03360, leuD, KIH16_04615.
3) (2R,3S)-3-Isopropylmalate <=> 4-Methyl-2-oxopentanoate. (2R,3S)-3-Isopropylmalate + NAD+ <=> (2S)-2-Isopropyl-3-oxosuccinate + NADH + H+ (R04426, EC 1.1.1.85). Catalysed by 3-isopropylmalate dehydrogenase: KIH16_04620. Then: 4-Methyl-2-oxopentanoate + CO2 <=> (2S)-2-Isopropyl-3-oxosuccinate (R01652). Non-enzymatic.

Reaction sequence 16 (genes listed for only part of it):
1) D-Glucose 1-phosphate <=> UDP-glucose. UTP + D-Glucose 1-phosphate <=> Diphosphate + UDP-glucose (R00289, EC 2.7.7.9). Catalysed by UTP--glucose-1-phosphate uridylyltransferase: galU (KIH16_07605).
2) UDP-glucose <=> Amylose. Reaction R00292. No gene is listed for this step.
3) From the substrate of step 1: D-Glucose 1-phosphate <=> ADP-glucose. ATP + D-Glucose 1-phosphate <=> Diphosphate + ADP-glucose (R00948, EC 2.7.7.27). Catalysed by glucose-1-phosphate adenylyltransferase: KIH16_09435.
4) ADP-glucose <=> Amylose. ADP-glucose + Amylose <=> ADP + Amylose (R02421, EC 2.4.1.21). Catalysed by starch synthase: glgA (KIH16_09430).
5) Amylose <=> Starch (R02110, EC 2.4.1.18). Catalysed by 1,4-alpha-glucan branching enzyme: glgB (KIH16_02800).

Reaction sequence 17:
1) 5-(2-Hydroxyethyl)-4-methylthiazole <=> 4-Methyl-5-(2-phosphooxyethyl)thiazole. ATP + 5-(2-Hydroxyethyl)-4-methylthiazole <=> ADP + 4-Methyl-5-(2-phosphooxyethyl)thiazole (R04448, EC 2.7.1.50). Catalysed by hydroxyethylthiazole kinase: KIH16_13375.
2) New starting compound: 4-Amino-5-hydroxymethyl-2-methylpyrimidine <=> 4-Amino-2-methyl-5-(phosphooxymethyl)pyrimidine. ATP + 4-Amino-5-hydroxymethyl-2-methylpyrimidine <=> ADP + 4-Amino-2-methyl-5-(phosphooxymethyl)pyrimidine (R03471, EC 2.7.1.49). Catalysed by hydroxymethylpyrimidine/phosphomethylpyrimidine kinase: thiD (KIH16_13380).
3) 4-Amino-2-methyl-5-(phosphooxymethyl)pyrimidine <=> 4-Amino-5-hydroxymethyl-2-methylpyrimidine diphosphate. ATP + 4-Amino-2-methyl-5-(phosphooxymethyl)pyrimidine <=> ADP + 4-Amino-5-hydroxymethyl-2-methylpyrimidine diphosphate (R04509, EC 2.7.4.7). Catalysed by hydroxymethylpyrimidine/phosphomethylpyrimidine kinase: thiD.
4) 4-Amino-5-hydroxymethyl-2-methylpyrimidine diphosphate + 4-Methyl-5-(2-phosphooxyethyl)thiazole <=> Thiamin monophosphate. 4-Amino-5-hydroxymethyl-2-methylpyrimidine diphosphate + 4-Methyl-5-(2-phosphooxyethyl)thiazole <=> Diphosphate + Thiamin monophosphate (R03223, EC 2.5.1.3). Catalysed by thiamine-phosphate pyrophosphorylase: thiE (KIH16_13370).

Reaction sequence 18:
1) Phosphatidate <=> CDP-diacylglycerol. CTP + Phosphatidate <=> Diphosphate + CDP-diacylglycerol (R01799, EC 2.7.7.41). Catalysed by phosphatidate cytidylyltransferase: KIH16_06840.
2) CDP-diacylglycerol <=> Phosphatidylserine. CDP-diacylglycerol + L-Serine <=> CMP + Phosphatidylserine (R01800, EC 2.7.8.8). Catalysed by CDP-diacylglycerol---serine O-phosphatidyltransferase: pssA (KIH16_02125).
3) Phosphatidylserine <=> Phosphatidylethanolamine. Phosphatidylserine <=> Phosphatidylethanolamine + CO2 (R02055, EC 4.1.1.65). Catalysed by phosphatidylserine decarboxylase: KIH16_02120.

Reaction sequence 19:
1) Carbamoyl phosphate + L-Ornithine <=> L-Citrulline. Carbamoyl phosphate + L-Ornithine <=> Orthophosphate + L-Citrulline (R01398, EC 2.1.3.3). Catalysed by ornithine carbamoyltransferase: KIH16_01300, argF (KIH16_06810).
2) L-Citrulline + L-Aspartate <=> N-(L-Arginino)succinate. ATP + L-Citrulline + L-Aspartate <=> AMP + Diphosphate + N-(L-Arginino)succinate (R01954, EC 6.3.4.5). Catalysed by argininosuccinate synthase: KIH16_05615.
3) N-(L-Arginino)succinate <=> L-Arginine + Fumarate. N-(L-Arginino)succinate <=> Fumarate + L-Arginine (R01086, EC 4.3.2.1). Catalysed by argininosuccinate lyase: argH (KIH16_09575).

Reaction sequence 20:
1) D-Fructose 6-phosphate <=> D-Mannose 6-phosphate. D-Mannose 6-phosphate <=> D-Fructose 6-phosphate (R00772, EC 5.3.1.8). Catalysed by mannose-1-phosphate guanylyltransferase / mannose-6-phosphate isomerase: KIH16_03255.

This pathway is Metabolic pathways - Aminirod propionatiphilus.
KEGG pathway aprp01100
Class: Pathway map
